Corynebacterium_glutamicum_ATCC_13032_SEED_model (yw595/SEED): Sialic Acid Metabolism
Organism: Corynebacterium glutamicum ATCC 13032
4 reactions and 3 genes.

- Acetyl-CoA + D-Glucosamine1-phosphate -> CoA + H+ + N-Acetyl-D-glucosamine1-phosphate in the cytosol. Acetyl-CoA:D-glucosamine-1-phosphate N-acetyltransferase (EC 2.3.1.4), encoded by peg.830.
- UTP + N-Acetyl-D-glucosamine1-phosphate <-> PPi + UDP-N-acetylglucosamine in the cytosol. UTP:N-acetyl-alpha-D-glucosamine-1-phosphate uridylyltransferase (EC 2.7.7.23), encoded by peg.830.
- N-Acetyl-D-glucosamine 6-phosphate <-> N-Acetylmannosamine 6-phosphate in the cytosol. N-Acetyl-D-glucosamine 6-phosphate 2-epimerase (EC 5.1.3.9), encoded by peg.1413.
- D-Glucosamine1-phosphate <-> D-Glucosamine phosphate in the cytosol. D-Glucosamine 1-phosphate 1,6-phosphomutase (EC 5.4.2.2), encoded by peg.655.

Genes: peg.830, peg.1413, peg.655